(lab-lpl)-(iLPL728).seqplus (pg42876/Project_DraftModels): Transport
Organism: Lactiplantibacillus plantarum WCFS1
65 reactions and 101 genes.
The model file names no subsystems; reactions are grouped by the subsystem or pathway that their identifiers have in BiGG, VMH, KEGG or MetaCyc, so a group may be only a fragment of its pathway.

- Phosphoenolpyruvate [cytosol] + D Glucose [extra_organism] → Pyruvate [cytosol] + D Glucose 6 phosphate [cytosol]. D glucose transport via PEPPyr PTS, encoded by (COBRAProtein5 and COBRAProtein4 and COBRAProtein6) or (COBRAProtein5 and COBRAProtein8 and COBRAProtein7 and COBRAProtein4).
- Ammonia [extra_organism] ⇌ Ammonia [cytosol]. ammonia transport via diffusion, encoded by COBRAProtein9.
- Folate [extra_organism] + H [extra_organism] ⇌ H [cytosol] + Folate [cytosol]. folate transport via proton simport, no gene assigned.
- Deoxyribose [extra_organism] + H [extra_organism] → H [cytosol] + Deoxyribose [cytosol]. deoxyribose transport in via proton symporter, encoded by COBRAProtein13.
- R R 2 3 Butanediol [cytosol] ⇌ R R 2 3 Butanediol [extra_organism]. R R butanediol transport inout via diffusion reversible, no gene assigned.
- Thiamin [extra_organism] + ATP [cytosol] + H2O [cytosol] → ADP [cytosol] + Phosphate [cytosol] + Thiamin [cytosol] + H [cytosol]. thiamine transport via ABC system, no gene assigned.
- Glycine betaine [extra_organism] + H [extra_organism] ⇌ Glycine betaine [cytosol] + H [cytosol]. betaine glycine betaine transport inout via proton symport, encoded by COBRAProtein19.
- N Acetyl D galactosamine [extra_organism] + Phosphoenolpyruvate [cytosol] → Pyruvate [cytosol] + N acetylgalactosamine 6 phosphate [cytosol]. N acetylgalactosamine PTS, encoded by COBRAProtein5 and COBRAProtein4 and COBRAProtein25 and COBRAProtein28 and COBRAProtein26 and COBRAProtein27.
- L Tryptophan [extra_organism] + H [extra_organism] ⇌ L Tryptophan [cytosol] + H [cytosol]. L tryptophan transport inout via proton symport, no gene assigned.
- Diacetyl [cytosol] ⇌ Diacetyl [extra_organism]. diacetyl diffusion, no gene assigned.
- Phenol [cytosol] ⇌ Phenol [extra_organism]. Phenol transport, no gene assigned.
- Nitrite [cytosol] + H [extra_organism] → Nitrite [extra_organism] + H [cytosol]. nitrite transport out via proton antiport, encoded by COBRAProtein59.
- Spermidine [extra_organism] + ATP [cytosol] + H2O [cytosol] → ADP [cytosol] + Spermidine [cytosol] + Phosphate [cytosol] + H [cytosol]. spermidine transport via ABC system (EC 3.6.3.31), encoded by COBRAProtein69 and COBRAProtein66 and COBRAProtein67 and COBRAProtein68.
- Pyridoxine [extra_organism] + H [extra_organism] → Pyridoxine [cytosol] + H [cytosol]. pyridoxin transport via proton symport, no gene assigned.
- Dihydroxyacetone [extra_organism] ⇌ Dihydroxyacetone [cytosol]. Dihydroxyacetone transport via facilitated diffusion, encoded by COBRAProtein121.
- L Glutamate [extra_organism] + H [extra_organism] → L Glutamate [cytosol] + H [cytosol]. L glutamate transport in via proton symport, encoded by COBRAProtein435.
- L Valine [extra_organism] + ATP [cytosol] + H2O [cytosol] → ADP [cytosol] + Phosphate [cytosol] + L Valine [cytosol] + H [cytosol]. L valine transport via ABC system, encoded by COBRAProtein137 and COBRAProtein136 and COBRAProtein135 and COBRAProtein134 and COBRAProtein133.
- L Valine [extra_organism] + H [extra_organism] ⇌ L Valine [cytosol] + H [cytosol]. L valine transport inout via proton symport, encoded by COBRAProtein271 or COBRAProtein272 or COBRAProtein273 or COBRAProtein270.
- L Malate [extra_organism] + H [extra_organism] ⇌ L Malate [cytosol] + H [cytosol]. malate symporter, encoded by COBRAProtein575 or COBRAProtein576 or COBRAProtein413.
- H [cytosol] + 3 methylbutanoic acid [cytosol] ⇌ H [extra_organism] + 3 methylbutanoic acid [extra_organism]. 3 methylbutanoic acid transport H symport, no gene assigned.
- D Mannose [extra_organism] + Phosphoenolpyruvate [cytosol] → D Mannose 6 phosphate [cytosol] + Pyruvate [cytosol]. D mannose transport via PEPPyr PTS, encoded by COBRAProtein5 and ((COBRAProtein184 and COBRAProtein185 and COBRAProtein186) or (COBRAProtein185 and COBRAProtein186 and COBRAProtein188 and COBRAProtein187)) and COBRAProtein4.
- L Phenylalanine [extra_organism] + H [extra_organism] ⇌ L Phenylalanine [cytosol] + H [cytosol]. L phenylalanine transport inout via proton symport, no gene assigned.
- L Glutamine [extra_organism] + ATP [cytosol] + H2O [cytosol] → ADP [cytosol] + Phosphate [cytosol] + L Glutamine [cytosol] + H [cytosol]. L glutamine transport via ABC system (EC 3.6.3.21), encoded by (COBRAProtein209 and COBRAProtein210) or (COBRAProtein219 and COBRAProtein217 and COBRAProtein218) or (COBRAProtein215 and COBRAProtein216) or (COBRAProtein211 and COBRAProtein212 and COBRAProtein213 and COBRAProtein214).
- Formate [extra_organism] + H [extra_organism] ⇌ Formate [cytosol] + H [cytosol]. formate transport in via proton symport, no gene assigned.
- L Serine [extra_organism] + H [extra_organism] ⇌ L Serine [cytosol] + H [cytosol]. L serine transport inout via proton symport, encoded by COBRAProtein341.
- D Mannitol [extra_organism] + Phosphoenolpyruvate [cytosol] → Pyruvate [cytosol] + D Mannitol 1 phosphate [cytosol]. mannitol transport via PEPPyr PTS, encoded by (COBRAProtein5 and COBRAProtein32 and COBRAProtein31 and COBRAProtein4) or (COBRAProtein5 and COBRAProtein4).
- Phenylethyl alcohol [cytosol] ⇌ Phenylethyl alcohol [extra_organism]. phenylethylalcohol transport, no gene assigned.
- Methional [cytosol] ⇌ Methional [extra_organism]. Methional transport, no gene assigned.
- L Threonine [extra_organism] + H [extra_organism] → L Threonine [cytosol] + H [cytosol]. L threonine transport in via proton symport, no gene assigned.
- Thymidine [extra_organism] + H [extra_organism] → H [cytosol] + Thymidine [cytosol]. thymidine transport in via proton symport, encoded by COBRAProtein322.
- Cytosine [extra_organism] + H [extra_organism] ⇌ H [cytosol] + Cytosine [cytosol]. cytosine transport inout via proton symporter, encoded by COBRAProtein179.
- N Acetyl D glucosamine [extra_organism] + Phosphoenolpyruvate [cytosol] → Pyruvate [cytosol] + N Acetyl D glucosamine 6 phosphate [cytosol]. N Acetyl D glucosamine transport via PEPPyr PTS, encoded by (COBRAProtein5 and COBRAProtein4 and COBRAProtein6) or (COBRAProtein5 and COBRAProtein459 and COBRAProtein4).
- R 3 4 Hydroxyphenyl lactate [cytosol] + H [cytosol] ⇌ R 3 4 Hydroxyphenyl lactate [extra_organism] + H [extra_organism]. hydroxyphenyl lactate transport H symport, no gene assigned.
- L Aspartate [extra_organism] + H [extra_organism] ⇌ H [cytosol] + L Aspartate [cytosol]. L aspartate transport in via proton symport, no gene assigned.
- ATP [cytosol] + 2 Aminoethyl phosphonate [extra_organism] + H2O [cytosol] → ADP [cytosol] + Phosphate [cytosol] + 2 Aminoethyl phosphonate [cytosol] + H [cytosol]. 2 Aminoethyl phosphonate AEP transport via ABC system, encoded by (COBRAProtein333 and COBRAProtein334 and COBRAProtein332) or (COBRAProtein333 and COBRAProtein334 and COBRAProtein331).
- ATP [cytosol] + H2O [cytosol] + Maltose [extra_organism] → ADP [cytosol] + Phosphate [cytosol] + Maltose [cytosol] + H [cytosol]. maltose transport via ABC system (EC 3.6.3.19), encoded by (COBRAProtein339 and COBRAProtein336 and COBRAProtein337 and COBRAProtein338) or COBRAProtein340.
- H [cytosol] + L 2 hydroxyisocaproate [cytosol] ⇌ L 2 hydroxyisocaproate [extra_organism] + H [extra_organism]. L 2 hydroxyisocaproate transport H symport, no gene assigned.
- Riboflavin [extra_organism] + H [extra_organism] → Riboflavin [cytosol] + H [cytosol]. riboflavin transport in via proton symport, no gene assigned.
- Trehalose [extra_organism] + Phosphoenolpyruvate [cytosol] → Pyruvate [cytosol] + alpha alpha Trehalose 6 phosphate [cytosol]. trehalose transport via PEPPyr PTS (EC 2.7.1.69), encoded by COBRAProtein5 and COBRAProtein407 and COBRAProtein408 and COBRAProtein4.
- L Asparagine [extra_organism] + H [extra_organism] → L Asparagine [cytosol] + H [cytosol]. L asparagine transport in via proton symport, no gene assigned.
- L Isoleucine [extra_organism] + H [extra_organism] ⇌ H [cytosol] + L Isoleucine [cytosol]. L isoeucine transport inout via proton symport, encoded by COBRAProtein271 or COBRAProtein272 or COBRAProtein273 or COBRAProtein270.
- Phosphate [cytosol] + ADP [cytosol] + 3 H [extra_organism] ⇌ ATP [cytosol] + H2O [cytosol] + 2 H [cytosol]. ATP synthase three protons for one ATP, encoded by COBRAProtein455 and COBRAProtein454 and COBRAProtein453 and COBRAProtein452 and COBRAProtein451 and COBRAProtein450 and COBRAProtein449 and COBRAProtein448.
- Uracil [extra_organism] + H [extra_organism] → H [cytosol] + Uracil [cytosol]. uracil transport in via proton symport, encoded by COBRAProtein458.
- ATP [cytosol] + H2O [cytosol] + Phosphate [extra_organism] → ADP [cytosol] + 2 Phosphate [cytosol] + H [cytosol]. phosphate transport via ABC system (EC 3.6.3.27), encoded by COBRAProtein486 and COBRAProtein487 and COBRAProtein481 and COBRAProtein485 and COBRAProtein484 and COBRAProtein483 and COBRAProtein482.
- Benzaldehyde [cytosol] ⇌ Benzaldehyde [extra_organism]. benzaldehyde transport, no gene assigned.
- Galactitol [extra_organism] + Phosphoenolpyruvate [cytosol] → Pyruvate [cytosol] + Galactitol 1 phosphate [cytosol]. Galactitol transport via PEPPyr PTS, encoded by COBRAProtein5 and ((COBRAProtein496 and COBRAProtein497 and COBRAProtein498) or (COBRAProtein501 and COBRAProtein500 and COBRAProtein499)) and COBRAProtein4.
- L Leucine [extra_organism] + H [extra_organism] ⇌ L Leucine [cytosol] + H [cytosol]. L leucine transport inout via proton symport, encoded by COBRAProtein271 or COBRAProtein272 or COBRAProtein273 or COBRAProtein270.
- R Acetoin [extra_organism] ⇌ R Acetoin [cytosol]. R acetoin diffusion, no gene assigned.
- ATP [cytosol] + H2O [cytosol] + Putrescine [extra_organism] → ADP [cytosol] + Putrescine [cytosol] + Phosphate [cytosol] + H [cytosol]. putrescine transport via ABC system (EC 3.6.3.31), encoded by COBRAProtein69 and COBRAProtein66 and COBRAProtein67 and COBRAProtein68.
- glycogen [extra_organism] ⇌ glycogen [cytosol]. storagemobilisation of glycogen, no gene assigned.
- H [cytosol] + imidazole lactate [cytosol] ⇌ imidazole lactate [extra_organism] + H [extra_organism]. imidazole lactate transport H symport, no gene assigned.
- D Gluconate [extra_organism] + H [extra_organism] ⇌ D Gluconate [cytosol] + H [cytosol]. D gluconate transport via proton symport reversible, encoded by COBRAProtein241.
- Pyridoxamine [extra_organism] + H [extra_organism] ⇌ Pyridoxamine [cytosol] + H [cytosol]. pyridoxamine transport, no gene assigned.
- ATP [cytosol] + H2O [cytosol] + Mn2 [extra_organism] → ADP [cytosol] + Mn2 [cytosol] + Phosphate [cytosol] + H [cytosol]. manganese transport via ABC system (EC 3.6.3.35), encoded by COBRAProtein605 or COBRAProtein602 or COBRAProtein603 or COBRAProtein604.
- Sucrose [extra_organism] + Phosphoenolpyruvate [cytosol] → Pyruvate [cytosol] + Sucrose 6 phosphate [cytosol]. sucrose transport via PEPPyr PTS, encoded by (COBRAProtein5 and (COBRAProtein33 or COBRAProtein34) and COBRAProtein4) or (COBRAProtein5 and COBRAProtein8 and COBRAProtein7 and COBRAProtein4).
- ATP [cytosol] + H2O [cytosol] + L Isoleucine [extra_organism] → ADP [cytosol] + L Isoleucine [cytosol] + Phosphate [cytosol] + H [cytosol]. L isoleucine transport via ABC system, encoded by COBRAProtein137 and COBRAProtein136 and COBRAProtein135 and COBRAProtein134 and COBRAProtein133.
- Phenyl lactate [cytosol] → Phenyl lactate [extra_organism]. phenyl lactate diffusion, no gene assigned.
- Glycine betaine [extra_organism] + ATP [cytosol] + H2O [cytosol] → ADP [cytosol] + Phosphate [cytosol] + Glycine betaine [cytosol] + H [cytosol]. glycine betaine transport via ABC system, encoded by (COBRAProtein635 and COBRAProtein636) or (COBRAProtein637 and COBRAProtein639 and COBRAProtein638 and COBRAProtein640).
- ATP [cytosol] + Choline [extra_organism] + H2O [cytosol] → ADP [cytosol] + Phosphate [cytosol] + H [cytosol] + Choline [cytosol]. choline transport via ABC system, encoded by (COBRAProtein635 and COBRAProtein636) or (COBRAProtein637 and COBRAProtein639 and COBRAProtein638 and COBRAProtein640).
- L Tyrosine [extra_organism] + H [extra_organism] ⇌ L Tyrosine [cytosol] + H [cytosol]. L tyrosine transport inout via proton symport, no gene assigned.
- D Fructose [extra_organism] + Phosphoenolpyruvate [cytosol] → D Fructose 1 phosphate [cytosol] + Pyruvate [cytosol]. D fructose transport via PEPPyr PTS, encoded by COBRAProtein5 and COBRAProtein664 and COBRAProtein4.
- ATP [cytosol] + H2O [cytosol] + L Leucine [extra_organism] → ADP [cytosol] + L Leucine [cytosol] + Phosphate [cytosol] + H [cytosol]. L leucine transport via ABC system, encoded by COBRAProtein137 and COBRAProtein136 and COBRAProtein135 and COBRAProtein134 and COBRAProtein133.
- Xanthine [extra_organism] + H [extra_organism] → Xanthine [cytosol] + H [cytosol]. xanthine transport in via proton symport, encoded by COBRAProtein695.
- Histamine [extra_organism] + L Histidine [cytosol] ⇌ L Histidine [extra_organism] + Histamine [cytosol]. histidehistamine antiporter, no gene assigned.
- L Histidine [extra_organism] + H [extra_organism] → H [cytosol] + L Histidine [cytosol]. L histidine transport in via proton symport, no gene assigned.

Genes: COBRAProtein5, COBRAProtein4, COBRAProtein6, COBRAProtein8, COBRAProtein7, COBRAProtein9, COBRAProtein13, COBRAProtein19, COBRAProtein25, COBRAProtein28, COBRAProtein26, COBRAProtein27, COBRAProtein59, COBRAProtein69, COBRAProtein66, COBRAProtein67, COBRAProtein68, COBRAProtein121, COBRAProtein435, COBRAProtein137, COBRAProtein136, COBRAProtein135, COBRAProtein134, COBRAProtein133, COBRAProtein575, COBRAProtein576, COBRAProtein413, COBRAProtein184, COBRAProtein185, COBRAProtein186, COBRAProtein188, COBRAProtein187, COBRAProtein209, COBRAProtein210, COBRAProtein219, COBRAProtein217, COBRAProtein218, COBRAProtein215, COBRAProtein216, COBRAProtein211, COBRAProtein212, COBRAProtein213, COBRAProtein214, COBRAProtein341, COBRAProtein32, COBRAProtein31, COBRAProtein322, COBRAProtein179, COBRAProtein459, COBRAProtein333, COBRAProtein334, COBRAProtein332, COBRAProtein331, COBRAProtein339, COBRAProtein336, COBRAProtein337, COBRAProtein338, COBRAProtein340, COBRAProtein407, COBRAProtein408, COBRAProtein271, COBRAProtein272, COBRAProtein273, COBRAProtein270, COBRAProtein455, COBRAProtein454, COBRAProtein453, COBRAProtein452, COBRAProtein451, COBRAProtein450, COBRAProtein449, COBRAProtein448, COBRAProtein458, COBRAProtein486, COBRAProtein487, COBRAProtein481, COBRAProtein485, COBRAProtein484, COBRAProtein483, COBRAProtein482, COBRAProtein496, COBRAProtein497, COBRAProtein498, COBRAProtein501, COBRAProtein500, COBRAProtein499, COBRAProtein241, COBRAProtein605, COBRAProtein602, COBRAProtein603, COBRAProtein604, COBRAProtein33, COBRAProtein34, COBRAProtein635, COBRAProtein636, COBRAProtein637, COBRAProtein639, COBRAProtein638, COBRAProtein640, COBRAProtein664, COBRAProtein695